Inositol phosphate metabolism in Oscillibacter nov ERR1022355
Subsystem of AGORA2 Oscillibacter nov ERR1022355, a genome-scale metabolic model of Oscillibacter nov ERR1022355, version 2.01. It holds 6 reactions and 8 genes.
Reactions are grouped by the subsystem they have in other AGORA2 strains.

- myo-inositol + NAD+ => 2-Inosose + H+ + NADH in the cytoplasm. inositol 2 dehydrogenase (EC 1.1.1.18), encoded by ERR1022355.contigs.RAST.CDS.2546 or ERR1022355.contigs.RAST.CDS.2531 or ERR1022355.contigs.RAST.CDS.2074. MetaNetX MNXR3109.
- 2-Inosose => D-2,3-Diketo 4-deoxy-epi-inositol + H2O in the cytoplasm. 2-Inosose dehydratase (EC 4.2.1.44), encoded by ERR1022355.contigs.RAST.CDS.2541 or ERR1022355.contigs.RAST.CDS.992. MetaNetX MNXR73960.
- D-2,3-Diketo 4-deoxy-epi-inositol + H2O => 2-deoxy-5-keto-D-gluconic acid + H+ in the cytoplasm. D-2,3-Diketo 4-deoxy-epi-inositol dehydratase (EC 3.7.1), encoded by ERR1022355.contigs.RAST.CDS.2543. MetaNetX MNXR87216.
- 5-Deoxy glucuronic acid <=> 2-deoxy-5-keto-D-gluconic acid in the cytoplasm. 5-deoxy-glucuronate isomerase (EC 5.3.1.-) (EC 5.3.1.30), encoded by ERR1022355.contigs.RAST.CDS.3058 or ERR1022355.contigs.RAST.CDS.2542. MetaNetX MNXR18179.
- ATP + 2-deoxy-5-keto-D-gluconic acid => ADP + 6-phosphonato-5-dehydro-2-deoxy-D-gluconate(3-) + H+ in the cytoplasm. 2-Deoxy-5-Keto-D-gluconate kinase (EC 2.7.1.92), encoded by (ERR1022355.contigs.RAST.CDS.3058 or ERR1022355.contigs.RAST.CDS.2542) and unknown gene. MetaNetX MNXR8291.
- D-2,3-Diketo 4-deoxy-epi-inositol + H2O => 5-Deoxy glucuronic acid + H+ in the cytoplasm. D-2,3-Dikety 4-deoxy-epi-inisitol dehydratase (EC 3.7.1.22), encoded by ERR1022355.contigs.RAST.CDS.2543. MetaNetX MNXR75503.

Genes: ERR1022355.contigs.RAST.CDS.2541, ERR1022355.contigs.RAST.CDS.992, ERR1022355.contigs.RAST.CDS.3058, ERR1022355.contigs.RAST.CDS.2542, ERR1022355.contigs.RAST.CDS.2543, ERR1022355.contigs.RAST.CDS.2546, ERR1022355.contigs.RAST.CDS.2531, ERR1022355.contigs.RAST.CDS.2074